AGORA 1.03 Rothia mucilaginosa DY-18: Peptide metabolism
Organism: Rothia mucilaginosa DY-18
18 reactions and 5 genes.

1. Hydrolysis of L-alanyl-L-aspartate (ALAASP1c)
   L-alanyl-L-aspartate + H2O <-> L-alanine + L-aspartate(1-)  (cytosol)
   Genes: (g.2950.peg.414 or g.2950.peg.1071) or g.2950.peg.1494 or (g.2950.peg.1204 or g.2950.peg.1668)

2. Hydrolysis of L-alanyl-L-glutamine (ALAGLN1c)
   L-alanyl-L-glutamine + H2O <-> L-alanine + L-glutamine  (cytosol)
   Genes: (g.2950.peg.414 or g.2950.peg.1071) or g.2950.peg.1494 or (g.2950.peg.1668 or g.2950.peg.1204)

3. Hydrolysis of L-alanyl-L-glutamate (ALAGLU1c)
   L-alanyl-L-glutamate + H2O <-> L-alanine + L-glutamate(1-)  (cytosol)
   Genes: (g.2950.peg.414 or g.2950.peg.1071) or g.2950.peg.1494 or (g.2950.peg.1668 or g.2950.peg.1204)

4. Hydrolysis of L-alanylglycine (ALAGLY1c)
   L-alanylglycine + H2O <-> L-alanine + Glycine  (cytosol)
   Genes: (g.2950.peg.414 or g.2950.peg.1071) or g.2950.peg.1494 or (g.2950.peg.1668 or g.2950.peg.1204)

5. Hydrolysis of L-alanyl-L-histidine (ALAHIS1c)
   L-alanyl-L-histidine + H2O <-> L-alanine + L-histidine  (cytosol)
   Genes: (g.2950.peg.414 or g.2950.peg.1071) or g.2950.peg.1494 or (g.2950.peg.1668 or g.2950.peg.1204)

6. Hydrolysis of L-alanyl-L-leucine (ALALEU1c)
   L-alanyl-L-leucine + H2O <-> L-alanine + L-leucine  (cytosol)
   Genes: (g.2950.peg.1071 or g.2950.peg.414) or g.2950.peg.1494 or (g.2950.peg.1668 or g.2950.peg.1204)

7. Hydrolysis of L-alanyl-L-threonine (ALATHR1c)
   L-alanyl-L-threonine + H2O <-> L-alanine + L-threonine  (cytosol)
   Genes: (g.2950.peg.1071 or g.2950.peg.414) or g.2950.peg.1494 or (g.2950.peg.1204 or g.2950.peg.1668)

8. Hydrolysis of L-methionyl-L-alanine (METALA1c)
   H2O + L-methionyl-L-alanine <-> L-alanine + L-methionine  (cytosol)
   Genes: (g.2950.peg.414 or g.2950.peg.1071) or g.2950.peg.1494 or (g.2950.peg.1204 or g.2950.peg.1668)

9. Hydrolysis of Glycyl-L-methionine (GLYMET1c)
   Glycyl-L-methionine + H2O <-> Glycine + L-methionine  (cytosol)
   Genes: (g.2950.peg.1071 or g.2950.peg.414) or g.2950.peg.1494 or (g.2950.peg.1204 or g.2950.peg.1668)

10. Hydrolysis of Glycyl-L-asparagine (GLYASN1c)
   Glycyl-L-asparagine + H2O <-> L-asparagine + Glycine  (cytosol)
   Genes: (g.2950.peg.414 or g.2950.peg.1071) or g.2950.peg.1494 or (g.2950.peg.1668 or g.2950.peg.1204)

11. Hydrolysis of Glycyl-L-aspartate (GLYASP1c)
   Glycyl-L-aspartate + H2O <-> L-aspartate(1-) + Glycine  (cytosol)
   Genes: (g.2950.peg.414 or g.2950.peg.1071) or g.2950.peg.1494 or (g.2950.peg.1204 or g.2950.peg.1668)

12. Hydrolysis of Glycyl-L-glutamine (GLYGLN1c)
   Glycyl-L-glutamine + H2O <-> L-glutamine + Glycine  (cytosol)
   Genes: (g.2950.peg.1071 or g.2950.peg.414) or g.2950.peg.1494 or (g.2950.peg.1668 or g.2950.peg.1204)

13. Hydrolysis of Glycyl-L-glutamate (GLYGLU1c)
   Glycyl-L-glutamate + H2O <-> L-glutamate(1-) + Glycine  (cytosol)
   Genes: (g.2950.peg.414 or g.2950.peg.1071) or g.2950.peg.1494 or (g.2950.peg.1204 or g.2950.peg.1668)

14. Hydrolysis of Glycylleucine (GLYLEUHYDROc), EC 3.4.11.2
   Glycylleucine + H2O <-> Glycine + L-leucine  (cytosol)
   Genes: (g.2950.peg.414 or g.2950.peg.1071) or g.2950.peg.1494 or (g.2950.peg.1668 or g.2950.peg.1204)

15. Hydrolysis of Glycylphenylalanine (GLYPHEHYc), EC 3.4.11.2, 3.4.13
   Glycylphenylalanine + H2O <-> Glycine + L-phenylalanine  (cytosol)
   Genes: (g.2950.peg.1071 or g.2950.peg.414) or g.2950.peg.1494 or (g.2950.peg.1668 or g.2950.peg.1204)

16. Hydrolysis of Prolylglycine (GLYPROPRO1c), EC 3.4.13.18
   Glycylproline + H2O <-> Glycine + L-proline  (cytosol)
   Genes: (g.2950.peg.414 or g.2950.peg.1071) or g.2950.peg.1494 or (g.2950.peg.1204 or g.2950.peg.1668)

17. Hydrolysis of Glycyl-L-tyrosine (GLYTYR1c)
   Glycyl-L-tyrosine + H2O <-> Glycine + L-tyrosine  (cytosol)
   Genes: (g.2950.peg.1071 or g.2950.peg.414) or g.2950.peg.1494 or (g.2950.peg.1204 or g.2950.peg.1668)

18. Gly-Cys aminopeptidase (AMPTASEGC)
   Gly-Cys + H2O -> L-cysteine + Glycine  (cytosol)
   Genes: (g.2950.peg.1071 or g.2950.peg.414) or g.2950.peg.1494 or (g.2950.peg.1668 or g.2950.peg.1204)